Cardiolipin Biosynthesis CL(18:0/18:4(6Z,9Z,12Z,15Z)/18:0/14:0) (SMP0212836)

Organism: Homo sapiens
Category: Metabolite Pathway / Metabolic

Description
Cardiolipin (CL) is an important component of the inner mitochondrial membrane where it constitutes about 20% of the total lipid composition. It is essential for the optimal function of numerous enzymes that are involved in mitochondrial energy metabolism (Wikipedia). Cardiolipin biosynthesis occurs mainly in the mitochondria, but there also exists an alternative synthesis route for CDP-diacylglycerol that takes place in the endoplasmic reticulum. This second route may supplement this pathway. All membrane-localized enzymes are coloured dark green in the image. First, dihydroxyacetone phosphate (or glycerone phosphate) from glycolysis is used by the cytosolic enzyme glycerol-3-phosphate dehydrogenase [NAD(+)] to synthesize sn-glycerol 3-phosphate. Second, the mitochondrial outer membrane enzyme glycerol-3-phosphate acyltransferase esterifies an acyl-group to the sn-1 position of sn-glycerol 3-phosphate to form 1-acyl-sn-glycerol 3-phosphate (lysophosphatidic acid or LPA). Third, the enzyme 1-acyl-sn-glycerol-3-phosphate acyltransferase converts LPA into phosphatidic acid (PA or 1,2-diacyl-sn-glycerol 3-phosphate) by esterifying an acyl-group to the sn-2 position of the glycerol backbone. PA is then transferred to the inner mitochondrial membrane to continue cardiolipin synthesis. Fourth, magnesium-dependent phosphatidate cytidylyltransferase catalyzes the conversion of PA into CDP-diacylglycerol. Fifth, CDP-diacylglycerol--glycerol-3-phosphate 3-phosphatidyltransferase synthesizes phosphatidylglycerophosphate (PGP). Sixth, phosphatidylglycerophosphatase and protein-tyrosine phosphatase dephosphorylates PGP to form phosphatidylglycerol (PG). Last, cardiolipin synthase catalyzes the synthesis of cardiolipin by transferring a phosphatidyl group from a second CDP-diacylglycerol to PG. It requires a divalent metal cation cofactor.

Proteins
Glycerol-3-phosphate dehydrogenase [NAD(+)], cytoplasmic (GPD1, P21695); 1-Acyl-sn-glycerol-3-phosphate acyltransferase epsilon (AGPAT5, Q9NUQ2); Phosphatidate cytidylyltransferase 2 (CDS2, O95674); CDP-diacylglycerol--glycerol-3-phosphate 3-phosphatidyltransferase, mitochondrial (PGS1, Q32NB8); Phosphatidylglycerophosphatase and protein-tyrosine phosphatase 1 (PTPMT1, Q8WUK0); Cardiolipin synthase (CRLS1, Q9UJA2); Glycerol-3-phosphate acyltransferase

Genes in the diagram
GPAM

Metabolites
CDP-DG(18:0/14:0); Coenzyme A; Cytidine monophosphate; Cytidine triphosphate; Dihydroxyacetone phosphate; Glycerol 3-phosphate; Heptadecanoyl-CoA; Hydrogen Ion; LysoPA(18:0/0:0); NAD; NADH; PA(18:0/18:4(6Z,9Z,12Z,15Z)); PG(16:0/16:0); Phosphate; Pyrophosphate; Stearidonoyl-CoA; Water

Reactions among these elements
1. Dihydroxyacetone phosphate + NADH => Glycerol 3-phosphate + NAD; catalyst: Glycerol-3-phosphate dehydrogenase [NAD(+)], cytoplasmic (GPD1)
2. LysoPA(18:0/0:0) + Stearidonoyl-CoA => Coenzyme A + PA(18:0/18:4(6Z,9Z,12Z,15Z)); catalyst: 1-Acyl-sn-glycerol-3-phosphate acyltransferase epsilon

References
PMID 16678169, PMID 21173190, PMID 22409430, PMID 18238778, PMID 24549054, PMID 7772607, PMID 14702039, PMID 17974005